One subsystem of Roseibacterium-elongatum (paromita98/RECONSTRUCTION-OF-GENOME-SCALE-METABOLIC-MODEL), a genome-scale metabolic model of Roseicyclus elongatus: 6 reactions and 1 gene.

1. ATP:NAD+ 2'-phosphotransferase, EC 2.7.1.23
   ATP + NAD => H+ + ADP + NADP  (cytosol)
   Genes: NZ_CP004372_1_3521436_3520855
   KEGG R00104; MetaNetX MNXR101882

2. NAD kinase (GTP), EC 2.7.1.23
   NAD + GTP => H+ + NADP + GDP  (cytosol)
   Genes: NZ_CP004372_1_3521436_3520855

3. NAD kinase (dATP), EC 2.7.1.23
   NAD + dATP => H+ + NADP + dADP  (cytosol)
   Genes: NZ_CP004372_1_3521436_3520855

4. NAD kinase (dGTP), EC 2.7.1.23
   NAD + dGTP => H+ + NADP + dGDP  (cytosol)
   Genes: NZ_CP004372_1_3521436_3520855

5. NAD kinase (dCTP), EC 2.7.1.23
   NAD + dCTP => H+ + NADP + dCDP  (cytosol)
   Genes: NZ_CP004372_1_3521436_3520855

6. NAD kinase (dTTP), EC 2.7.1.23
   NAD + TTP => H+ + NADP + dTDP  (cytosol)
   Genes: NZ_CP004372_1_3521436_3520855

Subsystem: PWY-8148